2702.99 (emmamglass/bacterialvaginosis_interactions): Selenocompound metabolism
Organism: Gardnerella vaginalis
4 reactions and 11 genes.
The model file names no subsystems; reactions are grouped by the subsystem or pathway that their identifiers have in BiGG, VMH, KEGG or MetaCyc, so a group may be only a fragment of its pathway.
The model names genes by KEGG entries, such as gvh:HMPREF9231_0819. These are probably homologs, not this organism's own genes.

1. 5-methyltetrahydropteroyltri-L-glutamate:L-selenohomocysteine Se-methyltransferase (rxn16206_c), EC 2.1.1.13, 2.1.1.14
   Selenohomocysteine + 5-Methyltetrahydropteroyltri-L-glutamate <-> Selenomethionine + Tetrahydropteroyltri-L-glutamate  (cytosol)
   Genes: gvh:HMPREF9231_0819 or daa:AKL17_2636

2. Hydrogen selenide:NADP+ oxidoreductase (rxn32752_c), EC 1.8.1.-, 1.8.1.9
   Selenite + 3 NADPH + 4 H+ <-> 3 H2O + 3 NADP + Selenide  (cytosol)
   Genes: gvg:HMPREF0421_20118 or tsm:ASU32_13775 or tvo:TVG1183005 or cmr:Cycma_1744

3. methaneselenol:NADP+ oxidoreductase (rxn16213_c), EC 1.8.1.9
   Methylselenic acid + 2 NADPH + 3 H+ <-> Methaneselenol + 2 H2O + 2 NADP  (cytosol)
   Genes: gvg:HMPREF0421_20118 or tsm:ASU32_13775 or tvo:TVG1183005 or cmr:Cycma_1744

4. ATP:selenate adenylyltransferase (rxn23129_c), EC 2.7.7.4
   Selenate + ATP <-> PPi + Adenylylselenate  (cytosol)
   Genes: abq:ABAZ39_06030 or azt:TSH58p_03810 or pcay:FRD00_13355 or pmob:HG718_01310 or rpe:RPE_1761